Generated by homology with MetaCyc database (JunGeng/Microbiota-D3): peptidoglycan biosynthesis II (staphylococci)
Organism: an organism or community that the file does not name
3 reactions and 3 genes.

1. UDP-N-acetylmuramoyl-L-alanyl-D-glutamyl-meso-2,6-diaminopimelyl-D-alanyl-D-alanine:di-trans,poly-cis-undecaprenyl phosphate phospho-N-acetylmuramoyl-pentapeptide-transferase, EC 2.7.8.13
   UDP-N-acetyl-alpha-D-muramoyl-L-alanyl-gamma-D-glutamyl-L-lysyl-D-alanyl-D-alanine + di-trans,octa-cis-undecaprenyl phosphate <-> undecaprenyl-diphospho-N-acetylmuramoyl-L-alanyl-gamma-D-glutamyl-L-lysyl- D-alanyl-D-alanine + UMP  (system)
   Genes: WP_004846514.1

2. UDP-N-acetylglucosamine--N-acetylmuramyl-(pentapeptide) pyrophosphoryl-undecaprenol N-acetylglucosamine transferase, EC 2.4.1.227
   undecaprenyl-diphospho-N-acetylmuramoyl-L-alanyl-gamma-D-glutamyl-L-lysyl- D-alanyl-D-alanine + UDP-N-acetyl-alpha-D-glucosamine -> ditrans,octacis-undecaprenyldiphospho-N-acetyl-(N-acetyl-beta-D-glucosaminyl)muramoyl-L-alanyl-gamma-D-glutamyl-L-lysyl-D-alanyl-D-alanine + H+ + UDP  (system)
   Genes: WP_004847719.1

3. peptidoglycan glycosyltransferase, EC 2.4.1.129
   2 ditrans,octacis-undecaprenyldiphospho-N-acetyl-(N-acetylglucosaminyl)muramoyl-L-alanyl-gamma-D-isoglutaminyl-L-lysyl-(glycyl)5-D-alanyl-D-alanine -> a peptidoglycan dimer (S. aureus) + H+ + di-trans,octa-cis-undecaprenyl diphosphate  (system)
   Genes: WP_009320701.1